# Amino Sugar and Nucleotide Sugar Metabolism I (SMP0427239)

Organism: Escherichia coli 042
Category: Metabolite Pathway / Metabolic
Propagated by homology from SMP0000905

## Summary
The synthesis of amino sugars and nucleotide sugars starts with the phosphorylation of N-Acetylmuramic acid (MurNac) through its transport from the periplasmic space to the cytoplasm. Once in the cytoplasm, MurNac and water undergo a reversible reaction through a N-acetylmuramic acid 6-phosphate etherase, producing a D-lactic acid and N-Acetyl-D-Glucosamine 6-phosphate. This latter compound can also be introduced into the cytoplasm through a phosphorylating PTS permase in the inner membrane that allows for the transport of N-Acetyl-D-glucosamine from the periplasmic space. N-Acetyl-D-Glucosamine 6-phosphate can also be obtained from chitin dependent reactions. Chitin is hydrated through a bifunctional chitinase to produce chitobiose. This in turn gets hydrated by a beta-hexosaminidase to produce N-acetyl-D-glucosamine. The latter undergoes an atp dependent phosphorylation leading to the production of N-Acetyl-D-Glucosamine 6-phosphate. N-Acetyl-D-Glucosamine 6-phosphate is then be deacetylated in order to produce Glucosamine 6-phosphate through a N-acetylglucosamine-6-phosphate deacetylase. This compound can either be isomerized or deaminated into Beta-D-fructofuranose 6-phosphate through a glucosamine-fructose-6-phosphate aminotransferase and a glucosamine-6-phosphate deaminase respectively. Glucosamine 6-phosphate undergoes a reversible reaction to glucosamine 1 phosphate through a phosphoglucosamine mutase. This compound is then acetylated through a bifunctional protein glmU to produce a N-Acetyl glucosamine 1-phosphate. N-Acetyl glucosamine 1-phosphate enters the nucleotide sugar synthesis by reacting with UTP and hydrogen ion through a bifunctional protein glmU releasing pyrophosphate and a Uridine diphosphate-N-acetylglucosamine.This compound can either be isomerized into a UDP-N-acetyl-D-mannosamine or undergo a reaction with phosphoenolpyruvic acid through UDP-N-acetylglucosamine 1-carboxyvinyltransferase releasing a phosphate and a UDP-N-Acetyl-alpha-D-glucosamine-enolpyruvate. UDP-N-acetyl-D-mannosamine undergoes a NAD dependent dehydrogenation through a UDP-N-acetyl-D-mannosamine dehydrogenase, releasing NADH, a hydrogen ion and a UDP-N-Acetyl-alpha-D-mannosaminuronate, This compound is then used in the production of enterobacterial common antigens. UDP-N-Acetyl-alpha-D-glucosamine-enolpyruvate is reduced through a NADPH dependent UDP-N-acetylenolpyruvoylglucosamine reductase, releasing a NADP and a UDP-N-acetyl-alpha-D-muramate. The latter is also involved in the D-glutamine and D-glutamate metabolism.

## References
PMID 6395859, PMID 18334534, PMID 7686882, PMID 8244950, PMID 9278503, PMID 16738553, PMID 8407787, PMID 8083170, PMID 2457575, PMID 2411636, PMID 2960675, PMID 8764513